Methionine Metabolism in Collinsella intestinalis DSM 13280
Subsystem of EMBL GEMs Collinsella intestinalis DSM 13280, a genome-scale metabolic model of Collinsella intestinalis DSM 13280. It holds 14 reactions and 6 genes.
The model file names no subsystems; reactions are grouped by the subsystem or pathway that their identifiers have in BiGG, VMH, KEGG or MetaCyc, so a group may be only a fragment of its pathway.

- Acetyl-CoA + L-Homoserine <-> CoA + O Acetyl L homoserine in the cytosol. Homoserine O trans acetylase (EC 2.3.1.31), encoded by WP_006723297.1.
- Hydrogen sulfide + O Acetyl L homoserine -> Acetate + H+ + L-Homocysteine in the cytosol. O acetylhomoserine  thiol  lyase (EC 2.5.1.49), encoded by WP_006722447.1 or WP_039910213.1.
- S-Adenosyl-L-homocysteine + H2O <-> Adenosine + L-Homocysteine in the cytosol. Adenosylhomocysteinase (EC 3.3.1.1), no gene assigned.
- 5-Methyltetrahydrofolate + L-Homocysteine -> H+ + L-Methionine + 5,6,7,8-Tetrahydrofolate in the cytosol. Methionine synthase (EC 2.1.1.13), no gene assigned.
- ATP + H2O + L-Methionine -> S-Adenosyl-L-methionine + Phosphate + Diphosphate in the cytosol. Methionine adenosyltransferase (EC 2.5.1.6), encoded by metK.
- S-Adenosyl-L-methionine + Cytosine <-> S-Adenosyl-L-homocysteine + H+ + 5-Methylcytosine in the cytosol. Cytosine 5 methyltransferase (EC 2.1.1.37), no gene assigned.
- S-Adenosyl-L-homocysteine + H2O -> Adenine + S-Ribosyl-L-homocysteine in the cytosol. S-adenosylhomocysteine nucleosidase (EC 3.2.2.9), encoded by WP_006723933.1.
- H2O + L-Methionine -> 2-Oxobutanoate + Ammonium + Methanethiol in the cytosol. Methionine g lyase (EC 4.4.1.11), encoded by WP_006722447.1.
- L-Cysteine + O Acetyl L homoserine -> Acetate + L-Cystathionine + H+ in the cytosol. Metb1 (EC 2.5.1.48), encoded by WP_006722447.1.
- L-Cystathionine + H2O -> L-Homocysteine + Ammonium + Pyruvate in the cytosol. Cystathionine b-lyase (EC 4.4.1.8), encoded by WP_006723586.1.
- L-Homoserine + Succinyl-CoA -> CoA + O-Succinyl-L-homoserine in the cytosol. Homoserine O-succinyltransferase (EC 2.3.1.46), encoded by WP_006723297.1.
- L-Cysteine + O-Succinyl-L-homoserine -> L-Cystathionine + H+ + Succinate in the cytosol. O-succinylhomoserine lyase (L-cysteine) (EC 2.5.1.48), encoded by WP_006722447.1.
- Hydrogen sulfide + O-Succinyl-L-homoserine -> H+ + L-Homocysteine + Succinate in the cytosol. O-succinylhomoserine lyase (H2S) (EC 2.5.1.48), encoded by WP_006722447.1.
- H2O + O-Succinyl-L-homoserine -> 2-Oxobutanoate + H+ + Ammonium + Succinate in the cytosol. O succinylhomoserine lyase  elimination   reversible (EC 4.2.99.9), encoded by WP_006722447.1.